Organism: Mus musculus
Category: Metabolic

Summary:
A triglyceride (TG, triacylglycerol, TAG, or triacylglyceride) is an ester derived from glycerol and three fatty acids. Triglycerides are the main constituents of body fat in humans and other animals, as well as vegetable fat. They are also present in the blood to enable the bidirectional transference of adipose fat and blood glucose from the liver, and are a major component of human skin oils (Wikipedia). De novo biosynthesis of triglycerides is also known as the phosphatidic acid pathway, and it is mainly associated with the liver and adipose tissue. All membrane-localized enzymes are coloured dark green in the image. First, dihydroxyacetone phosphate (or glycerone phosphate) from glycolysis is used by the cytosolic enzyme glycerol-3-phosphate dehydrogenase [NAD(+)] to synthesize sn-glycerol 3-phosphate. Second, the mitochondrial outer membrane enzyme glycerol-3-phosphate acyltransferase esterifies an acyl-group to the sn-1 position of sn-glycerol 3-phosphate to form 1-acyl-sn-glycerol 3-phosphate (lysophosphatidic acid or LPA). The next three steps are localized to the endoplasmic reticulum membrane. The enzyme 1-acyl-sn-glycerol-3-phosphate acyltransferase converts LPA into phosphatidic acid (1,2-diacyl-sn-glycerol 3-phosphate) by esterifying an acyl-group to the sn-2 position of the glycerol backbone. Next, magnesium-dependent phosphatidate phosphatase catalyzes the conversion of phosphatidic acid into diacylglycerol. Last, the enzyme diacylglycerol O-acyltransferase synthesizes triacylglycerol from diacylglycerol and a fatty acyl-CoA.

Proteins:
Diacylglycerol O-acyltransferase 1 (Dgat1, Q9Z2A7); Glycerol-3-phosphate acyltransferase 1, mitochondrial (Gpam, Q61586); Phosphatidate phosphatase LPIN1 (Lpin1, Q91ZP3); 1-acyl-sn-glycerol-3-phosphate acyltransferase beta (Agpat2, Q8K3K7); Glycerol-3-phosphate dehydrogenase [NAD(+)], cytoplasmic (Gpd1, P13707)

Metabolites:
Coenzyme A; DG(20:0/13:0/0:0); Dihydroxyacetone phosphate; Eicosanoyl-CoA; Glycerol 3-phosphate; Hydrogen Ion; Isotetracosanoyl-CoA; LPA(20:0/0:0); NAD; NADH; PA(20:0/13:0); Phosphate; TG(20:0/13:0/i-24:0); Tridecanoyl-CoA; Water

Reactions:
1. NADH + Dihydroxyacetone phosphate + Hydrogen Ion => NAD + Glycerol 3-phosphate; catalysed by Glycerol-3-phosphate dehydrogenase [NAD(+)], cytoplasmic (Gpd1)
2. Eicosanoyl-CoA + Glycerol 3-phosphate => Coenzyme A + LPA(20:0/0:0); catalysed by Glycerol-3-phosphate acyltransferase 1, mitochondrial (Gpam)
3. Transport: LPA(20:0/0:0) [Mitochondrial Outer Membrane] => LPA(20:0/0:0) [Endoplasmic Reticulum Membrane]
4. LPA(20:0/0:0) + Tridecanoyl-CoA => Coenzyme A + PA(20:0/13:0); catalysed by 1-acyl-sn-glycerol-3-phosphate acyltransferase beta (Agpat2)
5. Water + PA(20:0/13:0) => Phosphate + DG(20:0/13:0/0:0); catalysed by Phosphatidate phosphatase LPIN1 (Lpin1)
6. Isotetracosanoyl-CoA + DG(20:0/13:0/0:0) => TG(20:0/13:0/i-24:0) + Coenzyme A; catalysed by Diacylglycerol O-acyltransferase 1 (Dgat1)

Linked pathways:
Glycolysis via Dihydroxyacetone phosphate

Pathway: De Novo Triacylglycerol Biosynthesis TG(20:0/13:0/i-24:0) (SMP0101807, PW102847)